AGORA2 Streptococcus pneumoniae GA40410: Ubiquinone and other terpenoid-quinone biosynthesis
Organism: Streptococcus pneumoniae GA40410
18 reactions and 1 gene.

reaction | equation | compartment | EC | gene rule | PMID
Chorismate pyruvate lyase | chorismate → 4-hydroxybenzoate + Pyruvate | cytosol | 4.1.3.40 | - | -
Hydroxybenzoate octaprenyltransferase | 4-hydroxybenzoate + all-trans-Octaprenyl diphosphate → 3-Octaprenyl-4-hydroxybenzoate + Diphosphate | cytosol | 2.5.1.39 | - | -
Octaprenyl-hydroxybenzoate decarboxylase | 3-Octaprenyl-4-hydroxybenzoate + H+ → 2-Octaprenylphenol + CO2 | cytosol | 4.1.1.- | - | -
2-Octaprenylphenol hydroxylase (anaerobic) | 2-Octaprenylphenol + 2 ATP + 3 H2O + NAD+ → 2-Octaprenyl-6-hydroxyphenol + 2 ADP + 3 H+ + NADH + 2 phosphate | cytosol | - | - | -
2-octaprenyl-6-hydroxyphenol methylase | 2-Octaprenyl-6-hydroxyphenol + S-Adenosyl-L-methionine → 2-Octaprenyl-6-methoxyphenol + S-Adenosyl-L-homocysteine + H+ | cytosol | 2.1.1.222, 2.1.1.64 | - | -
2-octaprenyl-6-methoxyphenol hydroxylase (anaerobic) | 2-Octaprenyl-6-methoxyphenol + 2 ATP + 3 H2O + NAD+ → 2-Octaprenyl-6-methoxy-1,4-benzoquinol + 2 ADP + 3 H+ + NADH + 2 phosphate | cytosol | 1.14.13.- | - | -
2-Octaprenyl-6-methoxy-benzoquinol methylase | 2-Octaprenyl-6-methoxy-1,4-benzoquinol + S-Adenosyl-L-methionine → 2-Octaprenyl-3-methyl-6-methoxy- 1,4-benzoquinol + S-Adenosyl-L-homocysteine + H+ | cytosol | 2.1.1.201 | - | -
2-Octaprenyl-3-methyl-6-methoxy-1,4-benzoquinol hydroxylase (anaerobic) | 2-Octaprenyl-3-methyl-6-methoxy- 1,4-benzoquinol + 2 ATP + 3 H2O + NAD+ → 2-Octaprenyl-3-methyl-5-hydroxy-6-methoxy-1,4-benzoquinol + 2 ADP + 3 H+ + NADH + 2 phosphate | cytosol | 1.14.13.- | - | -
3-Dimethylubiquinonol 3-methyltransferase | 2-Octaprenyl-3-methyl-5-hydroxy-6-methoxy-1,4-benzoquinol + S-Adenosyl-L-methionine → S-Adenosyl-L-homocysteine + H+ + Ubiquinol-8 | cytosol | 2.1.1.64 | - | -
S-adenosylmethione:2-demthylmenaquinone methyltransferase (menaquinone 7), reversed | S-Adenosyl-L-homocysteine + H+ + Menaquinone 7 → 2-Demethylmenaquinone 7 + S-Adenosyl-L-methionine | cytosol | 2.1.1.163 | - | -
1,4-dihydroxy-2-naphthoate polyprenyltransferase | 2-Demethylmenaquinone 7 + CO2 + NADH + Diphosphate → 1,4-Dihydroxy-2-naphthoate + all-trans-Heptaprenyl diphosphate + NAD+ | cytosol | 2.5.1.74 | - | -
1,4-dihydroxy-2-naphthoate octaprenyltransferase | 1,4-Dihydroxy-2-naphthoate + H+ + all-trans-Octaprenyl diphosphate → 2-Demethylmenaquinol 8 + CO2 + Diphosphate | cytosol | 2.5.1.74 | - | -
S-adenosylmethione:2-demthylmenaquinone methyltransferase (menaquinone 8) | 2-Demethylmenaquinone 8 + S-Adenosyl-L-methionine ⇌ S-Adenosyl-L-homocysteine + H+ + Menaquinone 8 | cytosol | - | 760805.3.1516.peg | -
2 succinyl 6 hydroxy 2 4 cyclohexadiene 1 carboxylate synthase | 2-Oxoglutarate + H+ + Isochorismate ⇌ 2-Succinyl-6-hydroxy-2,4-cyclohexadiene-1-carboxylate + CO2 + Pyruvate | cytosol | 4.2.99.20, 2.2.1.9 | - | -
O-succinylbenzoate-CoA synthase | 2-Succinyl-6-hydroxy-2,4-cyclohexadiene-1-carboxylate → H2O + o-Succinylbenzoate | cytosol | 4.2.1.- | - | -
o-succinylbenzoate-CoA ligase | ATP + CoA + o-Succinylbenzoate → AMP + Diphosphate + O-Succinylbenzoyl-CoA | cytosol | 6.2.1.26 | - | -
naphthoate synthase | O-Succinylbenzoyl-CoA → CoA + 1,4-Dihydroxy-2-naphthoate | cytosol | 4.1.3.36 | - | -
isochorismate synthase | chorismate ⇌ Isochorismate | cytosol | 5.4.99.6 | - | -